unknown_taxon_SEED_model (freiburgermsu/CommScores): Methane metabolism
Organism: an organism or community that the file does not name
6 reactions and 17 genes.
The model file names no subsystems; reactions are grouped by the subsystem or pathway that their identifiers have in BiGG, VMH, KEGG or MetaCyc, so a group may be only a fragment of its pathway.

reaction | equation | compartment | EC | gene rule | PMID
ATP:D-fructose-6-phosphate 1-phosphotransferase | ATP + D-fructose-6-phosphate => ADP + H+ + D-fructose-1,6-bisphosphate | cytosol | 2.7.1.11 | PAl_S11_assembly.RAST.CDS.1918 or PAl_S11_assembly.RAST.CDS.1918_mRNA or PAl_S11_assembly.RAST.CDS.4453 or PAl_S11_assembly.RAST.CDS.4453_mRNA | -
D-Fructose-1,6-bisphosphate 1-phosphohydrolase | H2O + D-fructose-1,6-bisphosphate => Phosphate + D-fructose-6-phosphate | cytosol | 3.1.3.11 | (PAl_S11_assembly.RAST.CDS.4444 or PAl_S11_assembly.RAST.CDS.4444_mRNA) or (PAl_S11_assembly.RAST.CDS.2870 or PAl_S11_assembly.RAST.CDS.2870_mRNA) | -
D fructose 1 6 bisphosphate D glyceraldehyde 3 phosphate lyase glycerone phosphate forming | D-fructose-1,6-bisphosphate <=> Glycerone-phosphate + Glyceraldehyde3-phosphate | cytosol | 4.1.2.13 | (PAl_S11_assembly.RAST.CDS.3276 or PAl_S11_assembly.RAST.CDS.3276_mRNA) or (PAl_S11_assembly.RAST.CDS.2692 or PAl_S11_assembly.RAST.CDS.2693 or PAl_S11_assembly.RAST.CDS.2765) | -
S-(hydroxymethyl)glutathione dehydrogenase | NAD + S-(Hydroxymethyl)glutathione <=> NADH + H+ + S-Formylglutathione | cytosol | 1.-.-.-, 1.1.1.284 | PAl_S11_assembly.RAST.CDS.1302 or PAl_S11_assembly.RAST.CDS.1302_mRNA | -
S-Formylglutathione hydrolase | H2O + S-Formylglutathione <=> GSH + Formate + H+ | cytosol | 3.1.2.12 | PAl_S11_assembly.RAST.CDS.1303 or PAl_S11_assembly.RAST.CDS.1303_mRNA | -
S-(hydroxymethyl)glutathione synthase | GSH + Formaldehyde <=> S-(Hydroxymethyl)glutathione | cytosol | 4.4.1.22 | unknown gene | -

Genes: PAl_S11_assembly.RAST.CDS.1918, PAl_S11_assembly.RAST.CDS.1918_mRNA, PAl_S11_assembly.RAST.CDS.4453, PAl_S11_assembly.RAST.CDS.4453_mRNA, PAl_S11_assembly.RAST.CDS.1302, PAl_S11_assembly.RAST.CDS.1302_mRNA, PAl_S11_assembly.RAST.CDS.4444, PAl_S11_assembly.RAST.CDS.4444_mRNA, PAl_S11_assembly.RAST.CDS.2870, PAl_S11_assembly.RAST.CDS.2870_mRNA, PAl_S11_assembly.RAST.CDS.3276, PAl_S11_assembly.RAST.CDS.3276_mRNA, PAl_S11_assembly.RAST.CDS.2692, PAl_S11_assembly.RAST.CDS.2693, PAl_S11_assembly.RAST.CDS.2765, PAl_S11_assembly.RAST.CDS.1303, PAl_S11_assembly.RAST.CDS.1303_mRNA